Roseibacterium-elongatum (paromita98/RECONSTRUCTION-OF-GENOME-SCALE-METABOLIC-MODEL): oleate beta-oxidation (reductase-dependent, yeast)
Organism: Roseicyclus elongatus
5 reactions and 2 genes.

- (3Z)-Dodecenoyl-CoA <-> H+ + (2E)-Dodecenoyl-CoA in the cytosol. 3-cis-Dodecenoyl-CoA delta3-cis-delta2-trans-isomerase (EC 5.3.3.8), encoded by NZ_CP004372_1_2295820_2297709 or NZ_CP004372_1_3503042_3505219. KEGG R04100; MetaNetX MNXR108657.
- cis,cis-3,6-Dodecadienoyl-CoA <-> trans,cis-Lauro-2,6-dienoyl-CoA in the cytosol. cis,cis-3,6-Dodecadienoyl-CoA delta3-cis-delta2-trans-isomerase (EC 5.3.3.8), encoded by NZ_CP004372_1_2295820_2297709 or NZ_CP004372_1_3503042_3505219. KEGG R04756; MetaNetX MNXR109096.
- Hexadecenoyl-CoA -> H+ + (2E)-Hexadecenoyl-CoA in the cytosol. hexadecenoyl-coa cis-trans isomerization (EC 5.3.3.8), encoded by NZ_CP004372_1_2295820_2297709 or NZ_CP004372_1_3503042_3505219.
- Octadecenoyl-CoA -> (2E)-Octadecenoyl-CoA in the cytosol. Octadecenoyl-coa cis-trans isomerization (EC 5.3.3.8), encoded by NZ_CP004372_1_2295820_2297709 or NZ_CP004372_1_3503042_3505219.
- Tetradecenoyl-CoA -> H+ + (2E)-Tetradecenoyl-CoA in the cytosol. tetradecenoyl-coa cis-trans isomerization (EC 5.3.3.8), encoded by NZ_CP004372_1_2295820_2297709 or NZ_CP004372_1_3503042_3505219.

Genes: NZ_CP004372_1_2295820_2297709, NZ_CP004372_1_3503042_3505219